Pathway: Other glycan degradation - Nostoc sp. PCC 7120
KEGG pathway ana00511
Organism: Nostoc sp. PCC 7120 (Prokaryotes > Bacteria > Cyanobacteriota > Nostoc)
Projected from a reference pathway through KEGG orthologs, so not all of it need apply to this organism.
Class: Metabolism > Glycan biosynthesis and metabolism

[Genes]
- all0848: putative alpha-mannosidase [K01191; EC 3.2.1.24]
- alr2816: hypothetical protein [K17108; EC 3.2.1.45]
